Riboflavin metabolism in Frankia sp. (strain EuI1c)
Subsystem of Path2Models BMID000000140209, a genome-scale metabolic model of Frankia sp. (strain EuI1c). It holds 13 reactions and 23 genes.
The model assigns no subsystems; reactions are grouped by the KEGG pathway of their KEGG reaction, so a group may be only a fragment of its pathway. Arrows are two-way because the pipeline did not curate directions.

1. ATP:FMN adenylyltransferase (MNXR55426_i), EC 2.7.7.2
   H(+) + ATP + flavin mononucleotide ⇌ diphosphate(3-) + FAD  (intracellular)
   Genes: FraEuI1c_1107 or MetaCyc_GHN6_1126_MONOMER

2. GTP 7,8-8,9-dihydrolase (diphosphate-forming) (MNXR2835_i), EC 3.5.4.25
   3 H2O + GTP ⇌ 2 H(+) + diphosphate(3-) + formate + 2,5-diamino-4-hydroxy-6-(5-phosphonatoribosylamino)pyrimidine(3-)  (intracellular)
   Genes: FraEuI1c_1697 or MetaCyc_GHN6_1718_MONOMER

3. 2,5-Diamino-6-hydroxy-4-(5-phosphoribosylamino)-pyrimidine 2-aminohydrolase (MNXR1583_i), EC 3.5.4.26
   H(+) + H2O + 2,5-diamino-4-hydroxy-6-(5-phosphonatoribosylamino)pyrimidine(3-) ⇌ NH4(+) + 5-amino-6-(5-phospho-D-ribosylamino)uracil  (intracellular)
   Genes: FraEuI1c_1695

4. 5-amino-6-(5-phosphoribitylamino)uracil:NADP+ 1'-oxidoreductase (MNXR745_i), EC 1.1.1.193
   H(+) + 5-amino-6-(5-phospho-D-ribosylamino)uracil + NADPH ⇌ 5-amino-6-(5-phospho-D-ribitylamino)uracil + NADP(+)  (intracellular)
   Genes: FraEuI1c_0120 or FraEuI1c_1695

5. R07280 (MNXR4352_i), EC 3.1.3.-
   5-amino-6-(D-ribitylamino)uracil + phosphate ⇌ 5-amino-6-(5-phospho-D-ribitylamino)uracil + H2O  (intracellular)

6. FMNH2:NADP+ oxidoreductase (MNXR55424_i), EC 1.5.1.-, 1.5.1.29, 1.5.1.38, 1.5.1.39
   2 H(+) + flavin mononucleotide + NADPH ⇌ FMNH2 + NADP(+)  (intracellular)
   Genes: FraEuI1c_5787 or FraEuI1c_6726 or MetaCyc_GHN6_42_MONOMER or MetaCyc_GHN6_2440_MONOMER or MetaCyc_GHN6_5827_MONOMER or MetaCyc_GHN6_6775_MONOMER

7. R09083 (MNXR18583_i), EC 1.14.99.40
   5,6-dimethylbenzimidazole + H2O + D-erythrose 4-phosphate(2-) ⇌ FMNH2 + dioxygen  (intracellular)
   Genes: FraEuI1c_1386

8. FMNH2:NAD+ oxidoreductase (MNXR55427_i), EC 1.5.1.-, 1.5.1.29, 1.5.1.39, 1.5.1.41, 1.5.1.42
   2 H(+) + NADH(2-) + flavin mononucleotide ⇌ FMNH2 + NAD(+)  (intracellular)
   Genes: FraEuI1c_4561 or FraEuI1c_5787 or FraEuI1c_6726 or MetaCyc_GHN6_3599_MONOMER or MetaCyc_GHN6_4159_MONOMER or MetaCyc_GHN6_4458_MONOMER or MetaCyc_GHN6_4707_MONOMER or MetaCyc_GHN6_4708_MONOMER

9. D-ribulose 5-phosphate formate-lyase (L-3,4-dihydroxybutan-2-one 4-phosphate-forming) (MNXR55201_i), EC 4.1.99.12
   H(+) + 1-deoxy-L-glycero-tetrulose 4-phosphate + formate ⇌ D-ribulose 5-phosphate(2-)  (intracellular)
   Genes: FraEuI1c_1697 or MetaCyc_GHN6_1718_MONOMER

10. ATP:riboflavin 5'-phosphotransferase (MNXR55877_i), EC 2.7.1.26
   H(+) + flavin mononucleotide + ADP ⇌ riboflavin + ATP  (intracellular)
   Genes: FraEuI1c_1107 or MetaCyc_GHN6_1126_MONOMER

11. 6,7-Dimethyl-8-(1-D-ribityl)lumazine:6,7-dimethyl-8-(1-D-ribityl)lumazine 2,3-butanediyltransferase (MNXR4584_i), EC 2.5.1.9
   H(+) + riboflavin + 5-amino-6-(D-ribitylamino)uracil ⇌ H(+) + 2 6,7-dimethyl-8-(1-D-ribityl)lumazine  (intracellular)
   Genes: FraEuI1c_1696 or MetaCyc_GHN6_1717_MONOMER

12. 5-amino-6-(D-ribitylamino)uracil butanedionetransferase (MNXR55878_i), EC 2.5.1.78, 2.5.1.9
   H(+) + 6,7-dimethyl-8-(1-D-ribityl)lumazine + 2 H2O + phosphate ⇌ H(+) + 1-deoxy-L-glycero-tetrulose 4-phosphate + 5-amino-6-(D-ribitylamino)uracil  (intracellular)
   Genes: FraEuI1c_1698 or MetaCyc_GHN6_1719_MONOMER

13. CTP:riboflavin 5'-phosphotransferase (MNXR57281_i), EC 2.7.1.161
   H(+) + CDP + flavin mononucleotide ⇌ riboflavin + CTP(3-)  (intracellular)
   Genes: FraEuI1c_1107